Cardiolipin Biosynthesis CL(18:3(9Z,12Z,15Z)/18:3(9Z,12Z,15Z)/20:0/20:4(5Z,8Z,11Z,14Z)) (SMP0099844, PW100867)

Organism: Drosophila melanogaster
Category: Metabolic

Reactions and transport
1. NADH + Dihydroxyacetone phosphate + Hydrogen Ion => NAD + Glycerol 3-phosphate; enzyme: Glycerol-3-phosphate dehydrogenase [NAD(+)], cytoplasmic (Gpdh)
2. alpha-Linolenoyl-CoA + Glycerol 3-phosphate => Coenzyme A + LPA(18:3(9Z,12Z,15Z)/0:0); enzyme: BcDNA.GH07066 (mino)
3. alpha-Linolenoyl-CoA + LPA(18:3(9Z,12Z,15Z)/0:0) => Coenzyme A + PA(18:3(9Z,12Z,15Z)/18:3(9Z,12Z,15Z)); enzyme: 1-acyl-sn-glycerol-3-phosphate acyltransferase (Agpat1)
4. Transport: PA(18:3(9Z,12Z,15Z)/18:3(9Z,12Z,15Z)) [Mitochondrial Outer Membrane] => PA(18:3(9Z,12Z,15Z)/18:3(9Z,12Z,15Z)) [Mitochondrial Inner Membrane]
5. Cytidine triphosphate + PA(18:3(9Z,12Z,15Z)/18:3(9Z,12Z,15Z)) => CDP-DG(18:3(9Z,12Z,15Z)/18:3(9Z,12Z,15Z)) + Pyrophosphate; enzyme: Phosphatidate cytidylyltransferase (CdsA-RA); EC 2.7.7.41
6. CDP-DG(18:3(9Z,12Z,15Z)/18:3(9Z,12Z,15Z)) + Glycerol 3-phosphate => Cytidine monophosphate + PGP(18:3(9Z,12Z,15Z)/18:3(9Z,12Z,15Z)); enzyme: CDP-diacylglycerol--glycerol-3-phosphate 3-phosphatidyltransferase (PL D); EC 2.7.8.5
7. Water + PGP(18:3(9Z,12Z,15Z)/18:3(9Z,12Z,15Z)) => PG(18:3(9Z,12Z,15Z)/18:3(9Z,12Z,15Z)) + Phosphate; enzyme: Phosphatidylglycerophosphatase and protein-tyrosine phosphatase 1 (PTPMT1)
8. PG(18:3(9Z,12Z,15Z)/18:3(9Z,12Z,15Z)) + CDP-DG(20:0/20:4(5Z,8Z,11Z,14Z)) => Cytidine monophosphate + CL(18:3(9Z,12Z,15Z)/18:3(9Z,12Z,15Z)/20:0/20:4(5Z,8Z,11Z,14Z)); enzyme: Probable cardiolipin synthase (CMP-forming) (CLS)

Linked pathways
Glycolysis via Dihydroxyacetone phosphate

Proteins
Phosphatidate cytidylyltransferase (CdsA-RA, B6IDT4); BcDNA.GH07066 (mino, Q9Y137); 1-acyl-sn-glycerol-3-phosphate acyltransferase (Agpat1, Q9VYJ4); Glycerol-3-phosphate dehydrogenase [NAD(+)], cytoplasmic (Gpdh, Q9VML0); CDP-diacylglycerol--glycerol-3-phosphate 3-phosphatidyltransferase (PL D, Q9VE36); Phosphatidylglycerophosphatase and protein-tyrosine phosphatase 1 (PTPMT1, Q9VCI6); Probable cardiolipin synthase (CMP-forming) (CLS, Q9VBN4)

Metabolites
CDP-DG(18:3(9Z,12Z,15Z)/18:3(9Z,12Z,15Z)); CDP-DG(20:0/20:4(5Z,8Z,11Z,14Z)); CL(18:3(9Z,12Z,15Z)/18:3(9Z,12Z,15Z)/20:0/20:4(5Z,8Z,11Z,14Z)); Coenzyme A; Cytidine monophosphate; Cytidine triphosphate; Dihydroxyacetone phosphate; Glycerol 3-phosphate; Hydrogen Ion; LPA(18:3(9Z,12Z,15Z)/0:0); NAD; NADH; PA(18:3(9Z,12Z,15Z)/18:3(9Z,12Z,15Z)); PG(18:3(9Z,12Z,15Z)/18:3(9Z,12Z,15Z)); PGP(18:3(9Z,12Z,15Z)/18:3(9Z,12Z,15Z)); Phosphate; Pyrophosphate; Water; alpha-Linolenoyl-CoA

Description
Cardiolipin (CL) is an important component of the inner mitochondrial membrane where it constitutes about 20% of the total lipid composition. It is essential for the optimal function of numerous enzymes that are involved in mitochondrial energy metabolism (Wikipedia). Cardiolipin biosynthesis occurs mainly in the mitochondria, but there also exists an alternative synthesis route for CDP-diacylglycerol that takes place in the endoplasmic reticulum. This second route may supplement this pathway. All membrane-localized enzymes are coloured dark green in the image. First, dihydroxyacetone phosphate (or glycerone phosphate) from glycolysis is used by the cytosolic enzyme glycerol-3-phosphate dehydrogenase [NAD(+)] to synthesize sn-glycerol 3-phosphate. Second, the mitochondrial outer membrane enzyme glycerol-3-phosphate acyltransferase esterifies an acyl-group to the sn-1 position of sn-glycerol 3-phosphate to form 1-acyl-sn-glycerol 3-phosphate (lysophosphatidic acid or LPA). Third, the enzyme 1-acyl-sn-glycerol-3-phosphate acyltransferase converts LPA into phosphatidic acid (PA or 1,2-diacyl-sn-glycerol 3-phosphate) by esterifying an acyl-group to the sn-2 position of the glycerol backbone. PA is then transferred to the inner mitochondrial membrane to continue cardiolipin synthesis. Fourth, magnesium-dependent phosphatidate cytidylyltransferase catalyzes the conversion of PA into CDP-diacylglycerol. Fifth, CDP-diacylglycerol--glycerol-3-phosphate 3-phosphatidyltransferase synthesizes phosphatidylglycerophosphate (PGP). Sixth, phosphatidylglycerophosphatase and protein-tyrosine phosphatase dephosphorylates PGP to form phosphatidylglycerol (PG). Last, cardiolipin synthase catalyzes the synthesis of cardiolipin by transferring a phosphatidyl group from a second CDP-diacylglycerol to PG. It requires a divalent metal cation cofactor.